# Fatty acid metabolism - Corynebacterium zhongnanshanii
KEGG pathway czo01212
Organism: Corynebacterium zhongnanshanii (Prokaryotes > Bacteria > Actinomycetota > Corynebacterium)
Derived from the reference map by orthology, which does not show that the pathway is active here.
Class: Pathway map

[beta-Oxidation (module M00087, partly present)]
1) Palmitoyl-CoA => trans-Hexadec-2-enoyl-CoA. Palmitoyl-CoA + FAD <=> trans-Hexadec-2-enoyl-CoA + FADH2 (R01279, EC 1.3.3.6, 1.3.8.7, 1.3.8.8). Catalysed by acyl-CoA oxidase: IAU67_09220; acyl-CoA dehydrogenase: IAU67_01540; long-chain-acyl-CoA dehydrogenase: IAU67_09270.
2) trans-Hexadec-2-enoyl-CoA <=> (S)-3-Hydroxyhexadecanoyl-CoA. (S)-3-Hydroxyhexadecanoyl-CoA <=> trans-Hexadec-2-enoyl-CoA + H2O (R04738, EC 4.2.1.17). Catalysed by enoyl-CoA hydratase: IAU67_01940; 3-hydroxyacyl-CoA dehydrogenase / enoyl-CoA hydratase / 3-hydroxybutyryl-CoA epimerase: IAU67_00810.
3) (S)-3-Hydroxyhexadecanoyl-CoA <=> 3-Oxopalmitoyl-CoA. (S)-3-Hydroxyhexadecanoyl-CoA + NAD+ <=> 3-Oxopalmitoyl-CoA + NADH + H+ (R04737, EC 1.1.1.35). Catalysed by 3-hydroxyacyl-CoA dehydrogenase / enoyl-CoA hydratase / 3-hydroxybutyryl-CoA epimerase: IAU67_00810.
4) 3-Oxopalmitoyl-CoA <=> Tetradecanoyl-CoA + Acetyl-CoA. Reaction R03991. No gene is listed for this step.
5) Tetradecanoyl-CoA => trans-Tetradec-2-enoyl-CoA. Tetradecanoyl-CoA + FAD <=> trans-Tetradec-2-enoyl-CoA + FADH2 (R03990, EC 1.3.3.6, 1.3.8.7, 1.3.8.8). Catalysed by acyl-CoA oxidase: IAU67_09220; acyl-CoA dehydrogenase: IAU67_01540; long-chain-acyl-CoA dehydrogenase: IAU67_09270.
6) trans-Tetradec-2-enoyl-CoA <=> (S)-3-Hydroxytetradecanoyl-CoA. (S)-3-Hydroxytetradecanoyl-CoA <=> trans-Tetradec-2-enoyl-CoA + H2O (R04740, EC 4.2.1.17). Catalysed by enoyl-CoA hydratase: IAU67_01940; 3-hydroxyacyl-CoA dehydrogenase / enoyl-CoA hydratase / 3-hydroxybutyryl-CoA epimerase: IAU67_00810.
7) (S)-3-Hydroxytetradecanoyl-CoA <=> 3-Oxotetradecanoyl-CoA. (S)-3-Hydroxytetradecanoyl-CoA + NAD+ <=> 3-Oxotetradecanoyl-CoA + NADH (R04739, EC 1.1.1.35). Catalysed by 3-hydroxyacyl-CoA dehydrogenase / enoyl-CoA hydratase / 3-hydroxybutyryl-CoA epimerase: IAU67_00810.
8) 3-Oxotetradecanoyl-CoA <=> Lauroyl-CoA + Acetyl-CoA. Reaction R03858. No gene is listed for this step.
9) Lauroyl-CoA => 2-trans-Dodecenoyl-CoA. Lauroyl-CoA + FAD <=> 2-trans-Dodecenoyl-CoA + FADH2 (R03857, EC 1.3.3.6, 1.3.8.7, 1.3.8.8). Catalysed by acyl-CoA oxidase: IAU67_09220; acyl-CoA dehydrogenase: IAU67_01540; long-chain-acyl-CoA dehydrogenase: IAU67_09270.
10) 2-trans-Dodecenoyl-CoA <=> (S)-3-Hydroxydodecanoyl-CoA. (S)-3-Hydroxydodecanoyl-CoA <=> 2-trans-Dodecenoyl-CoA + H2O (R04170, EC 4.2.1.17). Catalysed by enoyl-CoA hydratase: IAU67_01940; 3-hydroxyacyl-CoA dehydrogenase / enoyl-CoA hydratase / 3-hydroxybutyryl-CoA epimerase: IAU67_00810.
11) (S)-3-Hydroxydodecanoyl-CoA <=> 3-Oxododecanoyl-CoA. (S)-3-Hydroxydodecanoyl-CoA + NAD+ <=> 3-Oxododecanoyl-CoA + NADH + H+ (R04741, EC 1.1.1.35). Catalysed by 3-hydroxyacyl-CoA dehydrogenase / enoyl-CoA hydratase / 3-hydroxybutyryl-CoA epimerase: IAU67_00810.
12) 3-Oxododecanoyl-CoA <=> Decanoyl-CoA + Acetyl-CoA. Reaction R04742. No gene is listed for this step.
13) Decanoyl-CoA => trans-Dec-2-enoyl-CoA. Decanoyl-CoA + FAD <=> trans-Dec-2-enoyl-CoA + FADH2 (R04754, EC 1.3.3.6, 1.3.8.7, 1.3.8.8). Catalysed by acyl-CoA oxidase: IAU67_09220; acyl-CoA dehydrogenase: IAU67_01540; long-chain-acyl-CoA dehydrogenase: IAU67_09270.
14) trans-Dec-2-enoyl-CoA <=> (S)-Hydroxydecanoyl-CoA. (S)-Hydroxydecanoyl-CoA <=> trans-Dec-2-enoyl-CoA + H2O (R04744, EC 4.2.1.17). Catalysed by enoyl-CoA hydratase: IAU67_01940; 3-hydroxyacyl-CoA dehydrogenase / enoyl-CoA hydratase / 3-hydroxybutyryl-CoA epimerase: IAU67_00810.
15) (S)-Hydroxydecanoyl-CoA <=> 3-Oxodecanoyl-CoA. Reaction R04743. No gene is listed for this step.
16) 3-Oxodecanoyl-CoA <=> Octanoyl-CoA + Acetyl-CoA. Reaction R03778. No gene is listed for this step.
17) Octanoyl-CoA => trans-Oct-2-enoyl-CoA. Octanoyl-CoA + FAD <=> trans-Oct-2-enoyl-CoA + FADH2 (R03777, EC 1.3.3.6, 1.3.8.7, 1.3.8.8). Catalysed by acyl-CoA oxidase: IAU67_09220; acyl-CoA dehydrogenase: IAU67_01540; long-chain-acyl-CoA dehydrogenase: IAU67_09270.
18) trans-Oct-2-enoyl-CoA <=> (S)-3-Hydroxyoctanoyl-CoA. (S)-3-Hydroxyoctanoyl-CoA <=> trans-Oct-2-enoyl-CoA + H2O (R04746, EC 4.2.1.17). Catalysed by enoyl-CoA hydratase: IAU67_01940; 3-hydroxyacyl-CoA dehydrogenase / enoyl-CoA hydratase / 3-hydroxybutyryl-CoA epimerase: IAU67_00810.
19) (S)-3-Hydroxyoctanoyl-CoA <=> 3-Oxooctanoyl-CoA. (S)-3-Hydroxyoctanoyl-CoA + NAD+ <=> 3-Oxooctanoyl-CoA + NADH + H+ (R04745, EC 1.1.1.35). Catalysed by 3-hydroxyacyl-CoA dehydrogenase / enoyl-CoA hydratase / 3-hydroxybutyryl-CoA epimerase: IAU67_00810.
20) 3-Oxooctanoyl-CoA <=> Hexanoyl-CoA + Acetyl-CoA. Reaction R04747. No gene is listed for this step.
21) Hexanoyl-CoA => trans-Hex-2-enoyl-CoA. Hexanoyl-CoA + FAD <=> trans-Hex-2-enoyl-CoA + FADH2 (R04751, EC 1.3.3.6, 1.3.8.7, 1.3.8.8). Catalysed by acyl-CoA oxidase: IAU67_09220; acyl-CoA dehydrogenase: IAU67_01540; long-chain-acyl-CoA dehydrogenase: IAU67_09270.
22) trans-Hex-2-enoyl-CoA <=> (S)-Hydroxyhexanoyl-CoA. (S)-Hydroxyhexanoyl-CoA <=> trans-Hex-2-enoyl-CoA + H2O (R04749, EC 4.2.1.17). Catalysed by enoyl-CoA hydratase: IAU67_01940; 3-hydroxyacyl-CoA dehydrogenase / enoyl-CoA hydratase / 3-hydroxybutyryl-CoA epimerase: IAU67_00810.
23) (S)-Hydroxyhexanoyl-CoA <=> 3-Oxohexanoyl-CoA. (S)-Hydroxyhexanoyl-CoA + NAD+ <=> 3-Oxohexanoyl-CoA + NADH + H+ (R04748, EC 1.1.1.35). Catalysed by 3-hydroxyacyl-CoA dehydrogenase / enoyl-CoA hydratase / 3-hydroxybutyryl-CoA epimerase: IAU67_00810.
24) 3-Oxohexanoyl-CoA <=> Butanoyl-CoA + Acetyl-CoA. Acetyl-CoA + Butanoyl-CoA <=> CoA + 3-Oxohexanoyl-CoA (R01177, EC 2.3.1.9). Catalysed by acetyl-CoA C-acetyltransferase: IAU67_00815, IAU67_03735, IAU67_07075.
25) Butanoyl-CoA <=> Crotonoyl-CoA. Butanoyl-CoA + FAD <=> FADH2 + Crotonoyl-CoA (R01175, EC 1.3.3.6, 1.3.8.7). Catalysed by acyl-CoA oxidase: IAU67_09220; acyl-CoA dehydrogenase: IAU67_01540.
26) Crotonoyl-CoA <=> (S)-3-Hydroxybutanoyl-CoA. (S)-3-Hydroxybutanoyl-CoA <=> Crotonoyl-CoA + H2O (R03026, EC 4.2.1.17). Catalysed by enoyl-CoA hydratase: IAU67_01940; 3-hydroxyacyl-CoA dehydrogenase / enoyl-CoA hydratase / 3-hydroxybutyryl-CoA epimerase: IAU67_00810.
27) (S)-3-Hydroxybutanoyl-CoA <=> Acetoacetyl-CoA. (S)-3-Hydroxybutanoyl-CoA + NAD+ <=> Acetoacetyl-CoA + NADH + H+ (R01975, EC 1.1.1.35). Catalysed by 3-hydroxyacyl-CoA dehydrogenase / enoyl-CoA hydratase / 3-hydroxybutyryl-CoA epimerase: IAU67_00810.
28) Acetoacetyl-CoA <=> Acetyl-CoA. 2 Acetyl-CoA <=> CoA + Acetoacetyl-CoA (R00238, EC 2.3.1.9). Catalysed by acetyl-CoA C-acetyltransferase: IAU67_00815, IAU67_03735, IAU67_07075.

[Further reactions]
- Acetoacetyl-[acp] => (3R)-3-Hydroxybutanoyl-[acyl-carrier protein]. (3R)-3-Hydroxybutanoyl-[acyl-carrier protein] + NADP+ <=> Acetoacetyl-[acp] + NADPH + H+ (R04533, EC 1.1.1.100). Catalysed by 3-oxoacyl-[acyl-carrier protein] reductase: IAU67_03730.
- 3-Oxohexanoyl-[acp] => (3R)-3-Hydroxyhexanoyl-[acyl-carrier protein]. (3R)-3-Hydroxyhexanoyl-[acyl-carrier protein] + NADP+ <=> 3-Oxohexanoyl-[acp] + NADPH + H+ (R04953, EC 1.1.1.100). Catalysed by 3-oxoacyl-[acyl-carrier protein] reductase: IAU67_03730.
- 3-Oxooctanoyl-[acp] => (3R)-3-Hydroxyoctanoyl-[acyl-carrier protein]. (3R)-3-Hydroxyoctanoyl-[acyl-carrier protein] + NADP+ <=> 3-Oxooctanoyl-[acp] + NADPH + H+ (R04536, EC 1.1.1.100). Catalysed by 3-oxoacyl-[acyl-carrier protein] reductase: IAU67_03730.
- 3-Oxodecanoyl-[acp] => (3R)-3-Hydroxydecanoyl-[acyl-carrier protein]. (3R)-3-Hydroxydecanoyl-[acyl-carrier protein] + NADP+ <=> 3-Oxodecanoyl-[acp] + NADPH (R04534, EC 1.1.1.100). Catalysed by 3-oxoacyl-[acyl-carrier protein] reductase: IAU67_03730.
- 3-Oxododecanoyl-[acp] => (3R)-3-Hydroxydodecanoyl-[acyl-carrier protein]. (3R)-3-Hydroxydodecanoyl-[acyl-carrier protein] + NADP+ <=> 3-Oxododecanoyl-[acp] + NADPH + H+ (R04964, EC 1.1.1.100). Catalysed by 3-oxoacyl-[acyl-carrier protein] reductase: IAU67_03730.
- 3-Oxotetradecanoyl-[acp] => (3R)-3-Hydroxytetradecanoyl-[acyl-carrier protein]. (3R)-3-Hydroxytetradecanoyl-[acyl-carrier protein] + NADP+ <=> 3-Oxotetradecanoyl-[acp] + NADPH + H+ (R04566, EC 1.1.1.100). Catalysed by 3-oxoacyl-[acyl-carrier protein] reductase: IAU67_03730.
- 3-Oxohexadecanoyl-[acp] => (3R)-3-Hydroxypalmitoyl-[acyl-carrier protein]. (3R)-3-Hydroxypalmitoyl-[acyl-carrier protein] + NADP+ <=> 3-Oxohexadecanoyl-[acp] + NADPH + H+ (R04543, EC 1.1.1.100). Catalysed by 3-oxoacyl-[acyl-carrier protein] reductase: IAU67_03730.
- (6Z,9Z,12Z,15Z,18Z,21Z)-Tetracosahexaenoyl-CoA => (2E,6Z,9Z,12Z,15Z,18Z,21Z)-Tetracosaheptaenoyl-CoA. (6Z,9Z,12Z,15Z,18Z,21Z)-Tetracosahexaenoyl-CoA + Oxygen <=> (2E,6Z,9Z,12Z,15Z,18Z,21Z)-Tetracosaheptaenoyl-CoA + Hydrogen peroxide (R07934, EC 1.3.3.6). Catalysed by acyl-CoA oxidase: IAU67_09220.
- (6Z,9Z,12Z,15Z,18Z)-Tetracosapentaenoyl-CoA => (2E,6Z,9Z,12Z,15Z,18Z)-Tetracosahexaenoyl-CoA. (6Z,9Z,12Z,15Z,18Z)-Tetracosapentaenoyl-CoA + Oxygen <=> (2E,6Z,9Z,12Z,15Z,18Z)-Tetracosahexaenoyl-CoA + Hydrogen peroxide (R07950, EC 1.3.3.6). Catalysed by acyl-CoA oxidase: IAU67_09220.
- Acetyl-CoA => Malonyl-CoA. ATP + Acetyl-CoA + HCO3- <=> ADP + Orthophosphate + Malonyl-CoA (R00742, EC 6.4.1.2). Catalysed by acetyl-CoA/propionyl-CoA/long-chain acyl-CoA carboxylase, biotin carboxylase, biotin carboxyl carrier protein: IAU67_07575.
- Hexadecanoic acid => Palmitoyl-CoA. ATP + Hexadecanoic acid + CoA <=> AMP + Palmitoyl-CoA + Diphosphate (R01280, EC 6.2.1.3). Catalysed by long-chain-fatty-acid---CoA ligase: IAU67_00360, IAU67_02845, IAU67_08935.
- 3-Oxostearoyl-[acp] => (3R)-3-Hydroxyoctadecanoyl-[acyl-carrier protein]. 3-Oxostearoyl-[acp] + NADPH + H+ <=> (3R)-3-Hydroxyoctadecanoyl-[acyl-carrier protein] + NADP+ (R07763, EC 1.1.1.100). Catalysed by 3-oxoacyl-[acyl-carrier protein] reductase: IAU67_03730.

[Modules complete in this genome]
- beta-Oxidation, acyl-CoA synthesis (M00086)
